One subsystem of SRR9222112.asm1 (Gibbons-Lab/2021_microbiome_course_data), a genome-scale metabolic model of an organism or community that the file does not name: 180 reactions and 119 genes (part 1 of 2).
The model file names no subsystems; reactions are grouped by the subsystem or pathway that their identifiers have in BiGG, VMH, KEGG or MetaCyc, so a group may be only a fragment of its pathway.

1. 1,2 diacylglycerol transport via flipping (periplasm to cytoplasm, n-C12:0)
   1,2-Diacyl-sn-glycerol (didodecanoyl, n-C12:0) [periplasm] => 1,2-Diacyl-sn-glycerol (didodecanoyl, n-C12:0) [cytosol]
   MetaNetX MNXR94675

2. 1,2 diacylglycerol transport via flipping (periplasm to cytoplasm, n-C14:0)
   1,2-Diacyl-sn-glycerol (ditetradecanoyl, n-C14:0) [periplasm] => 1,2-Diacyl-sn-glycerol (ditetradecanoyl, n-C14:0) [cytosol]
   MetaNetX MNXR94676

3. 1,2 diacylglycerol transport via flipping (periplasm to cytoplasm, n-C14:1)
   1,2-Diacyl-sn-glycerol (ditetradec-7-enoyl, n-C14:1) [periplasm] => 1,2-Diacyl-sn-glycerol (ditetradec-7-enoyl, n-C14:1) [cytosol]
   MetaNetX MNXR94677

4. 1,2 diacylglycerol transport via flipping (periplasm to cytoplasm, n-C16:0)
   1,2-Diacyl-sn-glycerol (dihexadecanoyl, n-C16:0) [periplasm] => 1,2-Diacyl-sn-glycerol (dihexadecanoyl, n-C16:0) [cytosol]
   MetaNetX MNXR94678

5. 1,2 diacylglycerol transport via flipping (periplasm to cytoplasm, n-C16:1)
   1,2-Diacyl-sn-glycerol (dihexadec-9-enoyl, n-C16:1) [periplasm] => 1,2-Diacyl-sn-glycerol (dihexadec-9-enoyl, n-C16:1) [cytosol]
   MetaNetX MNXR94679

6. 1,2 diacylglycerol transport via flipping (periplasm to cytoplasm, n-C18:0)
   1,2-Diacyl-sn-glycerol (dioctadecanoyl, n-C18:0) [periplasm] => 1,2-Diacyl-sn-glycerol (dioctadecanoyl, n-C18:0) [cytosol]
   MetaNetX MNXR94680

7. 1,2 diacylglycerol transport via flipping (periplasm to cytoplasm, n-C18:1)
   1,2-Diacyl-sn-glycerol (dioctadec-11-enoyl, n-C18:1) [periplasm] => 1,2-Diacyl-sn-glycerol (dioctadec-11-enoyl, n-C18:1) [cytosol]
   MetaNetX MNXR94681

8. 2 5 diketo D gluconate transport via proton symport  reversible  periplasm
   2,5-diketo-D-gluconate [periplasm] + H+ [periplasm] => 2,5-diketo-D-gluconate [cytosol] + H+ [cytosol]

9. 2-Acyl-sn-glycero-3-phosphatidate (n-C14:1) transporter via facilitated diffusion (periplasm)
   2-tetradec-7-enoyl-sn-glycerol 3-phosphate [periplasm] => 2-tetradec-7-enoyl-sn-glycerol 3-phosphate [cytosol]
   MetaNetX MNXR94745

10. 2-Acyl-sn-glycero-3-phosphatidate (n-C16:1) transporter via facilitated diffusion (periplasm)
   2-hexadec-9-enoyl-sn-glycerol 3-phosphate [periplasm] => 2-hexadec-9-enoyl-sn-glycerol 3-phosphate [cytosol]
   MetaNetX MNXR94747

11. 2-Acyl-sn-glycero-3-phosphoethanolamine (n-C14:1) transporter via facilitated diffusion (periplasm)
   2-Acyl-sn-glycero-3-phosphoethanolamine (n-C14:1) [periplasm] => 2-Acyl-sn-glycero-3-phosphoethanolamine (n-C14:1) [cytosol]
   MetaNetX MNXR94752

12. 2-Acyl-sn-glycero-3-phosphoethanolamine (n-C16:1) transporter via facilitated diffusion (periplasm)
   2-Acyl-sn-glycero-3-phosphoethanolamine (n-C16:1) [periplasm] => 2-Acyl-sn-glycero-3-phosphoethanolamine (n-C16:1) [cytosol]
   MetaNetX MNXR94754

13. P-aminobenzoyl glutamate:H+ symporter
   4-aminobenzoyl-glutamate [periplasm] + H+ [periplasm] => 4-aminobenzoyl-glutamate [cytosol] + H+ [cytosol]
   Genes: k79_119_14

14. N-Acetyl-D-glucosamine transport via PEP:Pyr PTS  (periplasm)
   N-Acetyl-D-glucosamine [periplasm] + Phosphoenolpyruvate [cytosol] => N-Acetyl-D-glucosamine 6-phosphate [cytosol] + Pyruvate [cytosol]
   Genes: k79_122_94 or (k79_109_74 and k79_122_94) or (k79_109_76 and k79_109_77) or (k79_109_74 and k79_109_76 and k79_109_77)
   MetaNetX MNXR95253

15. N-acetylmuramate transport via PEP:Pyr PTS (periplasm)
   N-Acetylmuramate [periplasm] + Phosphoenolpyruvate [cytosol] => N-acetylmuramate 6-phosphate [cytosol] + Pyruvate [cytosol]
   Genes: (k79_109_74 and k79_109_76) or (k79_109_74 and k79_109_76 and k79_122_5)
   MetaNetX MNXR95278

16. Acetate transport in via proton symport
   Acetate [periplasm] + 2 H+ [periplasm] => Acetate [cytosol] + 2 H+ [cytosol]
   Genes: k79_32_107

17. Adenine transport via proton symport (reversible) (periplasm)
   Adenine [periplasm] + H+ [periplasm] => Adenine [cytosol] + H+ [cytosol]
   Genes: k79_119_38 or k79_44_39
   Rhea 28719, 28720; MetaNetX MNXR95446

18. Adenosine transport in via proton symport (periplasm)
   Adenosine [periplasm] + H+ [periplasm] => Adenosine [cytosol] + H+ [cytosol]
   Genes: k79_122_58
   Rhea 29987, 29988; MetaNetX MNXR95461

19. AEP transport via ABC system periplasm
   2-Aminoethylphosphonate [periplasm] + ATP [cytosol] + H2O [cytosol] => 2-Aminoethylphosphonate [cytosol] + ADP [cytosol] + H+ [cytosol] + Phosphate [cytosol]
   Genes: k79_122_53 or (k79_84_10 and k79_84_12)
   Rhea 32775, 32776; MetaNetX MNXR95498

20. Quorum signal AI-2 exporter
   (2R,4S)-2-methyl-2,3,3,4-tetrahydroxytetrahydrofuran [cytosol] => (2R,4S)-2-methyl-2,3,3,4-tetrahydroxytetrahydrofuran [periplasm]
   Genes: k79_30_147

21. D-alanyl-D-alanine (DalaDala) transport via ABC system (periplasm)
   D-Alanyl-D-alanine [periplasm] + ATP [cytosol] + H2O [cytosol] => ADP [cytosol] + D-Alanyl-D-alanine [cytosol] + H+ [cytosol] + Phosphate [cytosol]
   Genes: (k79_109_19 and k79_84_43) or (k79_109_17 and k79_109_19 and k79_84_43) or (k79_109_17 and k79_109_18 and k79_109_19 and k79_109_20) or (k79_106_12 and k79_109_17 and k79_109_18 and k79_109_19 and k79_109_20) or (k79_109_17 and k79_109_18 and k79_109_19 and k79_109_20 and k79_109_21) or (k79_109_17 and k79_109_18 and k79_109_19 and k79_109_20 and k79_84_43)
   MetaNetX MNXR95677

22. L-alanine transport via ABC system (periplasm)
   L-Alanine [periplasm] + ATP [cytosol] + H2O [cytosol] => ADP [cytosol] + L-Alanine [cytosol] + H+ [cytosol] + Phosphate [cytosol]
   Genes: k79_132_9 or k79_152_56 or k79_43_31
   MetaNetX MNXR95703

23. L-alanine transport in via sodium symport (periplasm)
   L-Alanine [periplasm] + Sodium [periplasm] => L-Alanine [cytosol] + Sodium [cytosol]
   Genes: k79_134_108
   Rhea 29283, 29284; MetaNetX MNXR95692

24. D-allose transport via ABC system (periplasm)
   D-Allose [periplasm] + ATP [cytosol] + H2O [cytosol] => ADP [cytosol] + D-Allose [cytosol] + H+ [cytosol] + Phosphate [cytosol]
   Genes: k79_24_34
   MetaNetX MNXR95775

25. Arbutin transport via PEP:Pyr PTS (periplasm)
   Arbutin [periplasm] + Phosphoenolpyruvate [cytosol] => Arbutin 6-phosphate [cytosol] + Pyruvate [cytosol]
   Genes: (k79_109_74 and k79_30_76) or (k79_109_74 and k79_30_77)
   Rhea 34943, 34944; MetaNetX MNXR95932

26. L-arginine transport via ABC system (periplasm), EC 3.6.3.21
   L-Arginine [periplasm] + ATP [cytosol] + H2O [cytosol] => ADP [cytosol] + L-Arginine [cytosol] + H+ [cytosol] + Phosphate [cytosol]
   Genes: k79_124_22 or k79_150_20 or k79_153_10 or (k79_150_19 and k79_153_10) or (k79_150_20 and k79_54_9) or (k79_153_10 and k79_8_5) or (k79_153_11 and k79_8_6) or (k79_54_9 and k79_8_6)
   Rhea 29879, 29880; MetaNetX MNXR95952

27. L-aspartate transport via ABC system (periplasm), EC 3.6.3.21
   L-Aspartate [periplasm] + ATP [cytosol] + H2O [cytosol] => ADP [cytosol] + L-Aspartate [cytosol] + H+ [cytosol] + Phosphate [cytosol]
   Genes: (k79_150_18 and k79_153_11) or (k79_150_18 and k79_43_43) or (k79_150_18 and k79_8_5) or (k79_153_11 and k79_8_6) or (k79_8_5 and k79_8_6)
   Rhea 29039, 29040; MetaNetX MNXR96103

28. L-aspartate uptake via facillitated diffusion
   L-Aspartate [periplasm] <=> L-Aspartate [cytosol]
   Genes: k79_43_33

29. Succinate:aspartate antiporter (periplasm)
   L-Aspartate [periplasm] + Succinate [cytosol] <=> L-Aspartate [cytosol] + Succinate [periplasm]
   Genes: k79_32_26
   Rhea 29343, 29344; MetaNetX MNXR104611

30. Succinate transport via diffusion in (periplasm)
   Succinate [periplasm] <=> Succinate [cytosol]
   Genes: k79_43_33

31. Succinate:fumarate antiporter (periplasm)
   Fumarate [periplasm] + Succinate [cytosol] <=> Fumarate [cytosol] + Succinate [periplasm]
   Genes: k79_32_26
   Rhea 29323, 29324; MetaNetX MNXR104633

32. Fumarate transport via diffusion in (periplasm)
   Fumarate [periplasm] <=> Fumarate [cytosol]
   Genes: k79_43_33

33. Succinate transport via proton symport (2 H) (periplasm)
   2 H+ [periplasm] + Succinate [periplasm] => 2 H+ [cytosol] + Succinate [cytosol]
   Genes: k79_32_107
   Rhea 29303, 29304; MetaNetX MNXR104620

34. Succinate:malate antiporter (periplasm)
   L-Malate [periplasm] + Succinate [cytosol] <=> L-Malate [cytosol] + Succinate [periplasm]
   Genes: k79_32_26
   Rhea 29327, 29328; MetaNetX MNXR97456

35. Aspartate transport via proton symport (2 H) (periplasm)
   L-Aspartate [periplasm] + 2 H+ [periplasm] => L-Aspartate [cytosol] + 2 H+ [cytosol]
   Genes: k79_32_107
   Rhea 29287, 29288; MetaNetX MNXR96104

36. Bicarbonate transport via ABC system (periplasm)
   ATP [cytosol] + H2O [cytosol] + Bicarbonate [periplasm] => ADP [cytosol] + H+ [cytosol] + Bicarbonate [cytosol] + Phosphate [cytosol]
   Genes: k79_132_9 and k79_44_89
   MetaNetX MNXR96227

37. Benzoate transport in via proton symport  2H
   Benzoate [periplasm] + 2 H+ [periplasm] => Benzoate [cytosol] + 2 H+ [cytosol]
   Genes: k79_32_107

38. Calcium transport via ABC system (periplasm), EC 3.6.3.8
   ATP [cytosol] + Calcium [periplasm] + H2O [cytosol] => ADP [cytosol] + Calcium [cytosol] + H+ [cytosol] + Phosphate [cytosol]
   Genes: k79_152_119
   Rhea 18105, 18106; MetaNetX MNXR96434

39. Cellobiose transport via PEPPyr PTS
   Cellobiose [extracellular space] + Phosphoenolpyruvate [cytosol] => 6-Phospho-beta-D-glucosyl-(1,4)-D-glucose [cytosol] + Pyruvate [cytosol]
   Genes: k79_109_74 or (k79_109_74 and k79_109_75) or (k79_109_74 and k79_135_2) or (k79_109_74 and k79_30_77) or (k79_109_74 and k79_109_75 and k79_135_2)
   MetaNetX MNXR96586

40. L-Cysteinylglycine (Cys-Gly) transport via ABC system (periplasm)
   ATP [cytosol] + Cys Gly [periplasm] + H2O [cytosol] => ADP [cytosol] + Cys Gly [cytosol] + H+ [cytosol] + Phosphate [cytosol]
   Genes: (k79_109_17 and k79_109_18 and k79_109_19 and k79_109_20) or (k79_106_12 and k79_109_17 and k79_109_18 and k79_109_19 and k79_109_20) or (k79_109_17 and k79_109_18 and k79_109_19 and k79_109_20 and k79_109_21) or (k79_109_17 and k79_109_18 and k79_109_19 and k79_109_20 and k79_84_43)
   MetaNetX MNXR96656

41. Choline transport via ABC system (periplasm)
   ATP [cytosol] + Choline [periplasm] + H2O [cytosol] => ADP [cytosol] + Choline [cytosol] + H+ [cytosol] + Phosphate [cytosol]
   Genes: k79_122_53 or k79_30_134 or k79_84_59 or (k79_119_83 and k79_84_10)
   Rhea 38715, 38716; MetaNetX MNXR96691

42. Chitobiose transport via PEP:Pyr PTS (periplasm)
   N,N'-diacetylchitobiose [periplasm] + Phosphoenolpyruvate [cytosol] => Diacetylchitobiose-6-phosphate [cytosol] + Pyruvate [cytosol]
   Genes: k79_109_74
   MetaNetX MNXR138170

43. Chloramphenicol transport via diffusion  periplasm to cytosol
   Chloramphenicol [periplasm] => Chloramphenicol [cytosol]

44. CO2 transporter via diffusion (periplasm)
   CO2 [periplasm] <=> CO2 [cytosol]
   Genes: none (spontaneous)
   MetaNetX MNXR96810

45. Creatine transport via proton symport  reversible  periplasm
   Creatine cytosol [periplasm] + H+ [periplasm] => Creatine cytosol [cytosol] + H+ [cytosol]

46. L-carnitine transport via ABC system (periplasm)
   ATP [cytosol] + L-Carnitine [periplasm] + H2O [cytosol] => ADP [cytosol] + L-Carnitine [cytosol] + H+ [cytosol] + Phosphate [cytosol]
   Genes: k79_152_56 or k79_30_134 or k79_43_44 or (k79_119_83 and k79_84_10)
   Rhea 38719, 38720; MetaNetX MNXR96905

47. Copper transport via ABC system (periplasm), EC 3.6.3.4
   ATP [cytosol] + Copper [periplasm] + H2O [cytosol] => ADP [cytosol] + Copper [cytosol] + H+ [cytosol] + Phosphate [cytosol]
   Genes: k79_30_91 or (k79_152_79 and k79_152_80 and k79_152_81)
   Rhea 10376, 10377; MetaNetX MNXR96952

48. Co transport via diffusion (periplasm to cytosol)
   Carbon monoxide [periplasm] <=> Carbon monoxide [cytosol]
   Genes: none (spontaneous)
   MetaNetX MNXR96863

49. Deoxyadenosine transport in via proton symport (periplasm)
   Deoxyadenosine [periplasm] + H+ [periplasm] => Deoxyadenosine [cytosol] + H+ [cytosol]
   Genes: k79_122_58
   Rhea 29979, 29980; MetaNetX MNXR97080

50. Deoxycytidine transport in via proton symport (periplasm)
   Deoxycytidine [periplasm] + H+ [periplasm] => Deoxycytidine [cytosol] + H+ [cytosol]
   Genes: k79_122_58
   Rhea 29975, 29976; MetaNetX MNXR97209

51. 2-dehydro-3-deoxy-D-gluconate transport via proton symport, reversible (periplasm)
   2-Dehydro-3-deoxy-D-gluconate [periplasm] + H+ [periplasm] => 2-Dehydro-3-deoxy-D-gluconate [cytosol] + H+ [cytosol]
   Genes: k79_150_14
   Rhea 29943, 29944; MetaNetX MNXR138207

52. Deoxyuridine transport in via proton symport (periplasm)
   Deoxyuridine [periplasm] + H+ [periplasm] => Deoxyuridine [cytosol] + H+ [cytosol]
   Genes: k79_122_58
   Rhea 29967, 29968; MetaNetX MNXR97820

53. 1-deoxy-d-xyluose transport
   1-deoxy-D-xylulose [periplasm] + H+ [periplasm] => 1-deoxy-D-xylulose [cytosol] + H+ [cytosol]
   MetaNetX MNXR97834

54. Ethanolamine transport in via proton symport
   Ethanolamine [periplasm] + H+ [periplasm] => Ethanolamine [cytosol] + H+ [cytosol]
   Genes: k79_75_100
   MetaNetX MNXR97975

55. FAD transporter, periplasm
   FAD [cytosol] => FAD [periplasm]
   Genes: k79_104_26

56. Iron (III) transport via ABC system (GTP) (periplasm)
   Iron (Fe3+) [periplasm] + GTP [cytosol] + H2O [cytosol] => Iron (Fe3+) [cytosol] + GDP [cytosol] + H+ [cytosol] + Phosphate [cytosol]
   Genes: k79_29_1
   MetaNetX MNXR99513

57. Enterochelin transport2 via ABC system periplasm
   ATP [cytosol] + Enterochelin [cytosol] + H2O [cytosol] => ADP [cytosol] + Enterochelin [periplasm] + H+ [cytosol] + Phosphate [cytosol]
   Genes: k79_120_11 or k79_141_16
   MetaNetX MNXR99542

58. FMN transporter, periplasm
   FMN C17H19N4O9P [cytosol] => FMN C17H19N4O9P [periplasm]
   Genes: k79_104_26

59. Fructose transport via PEP:Pyr PTS (f6p generating) (periplasm)
   D-Fructose [periplasm] + Phosphoenolpyruvate [cytosol] => D-Fructose 6-phosphate [cytosol] + Pyruvate [cytosol]
   Genes: (k79_134_149 and k79_134_150 and k79_134_151) or (k79_109_74 and k79_134_149 and k79_134_150 and k79_134_151)
   MetaNetX MNXR99662

60. D-fructose transport via PEP:Pyr PTS (periplasm)
   D-Fructose [periplasm] + Phosphoenolpyruvate [cytosol] => D-Fructose 1-phosphate [cytosol] + Pyruvate [cytosol]
   Genes: k79_61_16 or (k79_109_74 and k79_61_16)
   MetaNetX MNXR99661

61. Fumarate transport via proton symport (2 H) (periplasm)
   Fumarate [periplasm] + 2 H+ [periplasm] => Fumarate [cytosol] + 2 H+ [cytosol]
   Genes: k79_32_107
   Rhea 29331, 29332; MetaNetX MNXR99711

62. Fumarate transport via proton symport (3 H) (periplasm)
   Fumarate [periplasm] + 3 H+ [periplasm] => Fumarate [cytosol] + 3 H+ [cytosol]
   Genes: k79_32_26
   MetaNetX MNXR99712

63. Sn-glycerol-3-phosphocholine transport via ABC system (periplasm)
   ATP [cytosol] + Sn-Glycero-3-phosphocholine [periplasm] + H2O [cytosol] => ADP [cytosol] + Sn-Glycero-3-phosphocholine [cytosol] + H+ [cytosol] + Phosphate [cytosol]
   Genes: (k79_119_19 and k79_119_20 and k79_119_21 and k79_8_3) or (k79_119_19 and k79_119_20 and k79_125_33 and k79_8_3)
   MetaNetX MNXR99873

64. Sn-glycerol-3-phosphoethanolamine transport via ABC system (periplasm)
   ATP [cytosol] + Sn-Glycero-3-phosphoethanolamine [periplasm] + H2O [cytosol] => ADP [cytosol] + Sn-Glycero-3-phosphoethanolamine [cytosol] + H+ [cytosol] + Phosphate [cytosol]
   Genes: (k79_119_19 and k79_119_20 and k79_119_21 and k79_8_3) or (k79_119_19 and k79_119_20 and k79_125_33 and k79_8_3)
   MetaNetX MNXR99883

65. Sn-glycerol-3-phosphoglycerol transport via ABC system (periplasm)
   ATP [cytosol] + Glycerophosphoglycerol [periplasm] + H2O [cytosol] => ADP [cytosol] + Glycerophosphoglycerol [cytosol] + H+ [cytosol] + Phosphate [cytosol]
   Genes: (k79_119_19 and k79_119_20 and k79_119_21 and k79_8_3) or (k79_119_19 and k79_119_20 and k79_125_33 and k79_8_3)
   MetaNetX MNXR99885

66. Sn-glycerol-3-phosphoethanolamine transport via ABC system (periplasm)
   ATP [cytosol] + Sn-Glycero-3-phospho-1-inositol [periplasm] + H2O [cytosol] => ADP [cytosol] + Sn-Glycero-3-phospho-1-inositol [cytosol] + H+ [cytosol] + Phosphate [cytosol]
   Genes: (k79_119_19 and k79_119_20 and k79_119_21 and k79_8_3) or (k79_119_19 and k79_119_20 and k79_125_33 and k79_8_3)
   MetaNetX MNXR99887

67. Sn-glycerol-3-phosphoserine transport via ABC system (periplasm)
   ATP [cytosol] + Glycerophosphoserine [periplasm] + H2O [cytosol] => ADP [cytosol] + Glycerophosphoserine [cytosol] + H+ [cytosol] + Phosphate [cytosol]
   Genes: (k79_119_19 and k79_119_20 and k79_119_21 and k79_8_3) or (k79_119_19 and k79_119_20 and k79_125_33 and k79_8_3)
   MetaNetX MNXR99892

68. D-galactose transport via ABC system (periplasm), EC 3.6.3.17
   ATP [cytosol] + D-Galactose [periplasm] + H2O [cytosol] => ADP [cytosol] + D-Galactose [cytosol] + H+ [cytosol] + Phosphate [cytosol]
   Genes: k79_24_34
   MetaNetX MNXR100023

69. D-glucuronate transport via proton symport, reversible (periplasm)
   D-Glucuronate [periplasm] + H+ [periplasm] => D-Glucuronate [cytosol] + H+ [cytosol]
   Genes: k79_150_14
   Rhea 28955, 28956; MetaNetX MNXR100234

70. D-glucose transport via ABC system (periplasm), EC 3.6.3.17
   ATP [cytosol] + D-Glucose [periplasm] + H2O [cytosol] => ADP [cytosol] + D-Glucose [cytosol] + H+ [cytosol] + Phosphate [cytosol]
   Genes: k79_24_34 or (k79_125_33 and k79_152_6 and k79_8_3)
   MetaNetX MNXR100236

71. D-glucose transport via PEP:Pyr PTS (periplasm)
   D-Glucose [periplasm] + Phosphoenolpyruvate [cytosol] => D-Glucose 6-phosphate [cytosol] + Pyruvate [cytosol]
   Genes: k79_109_76 or (k79_109_74 and k79_109_76) or (k79_109_76 and k79_109_77) or (k79_109_74 and k79_109_76 and k79_109_77) or (k79_109_74 and k79_109_76 and k79_75_74) or (k79_134_149 and k79_134_150 and k79_134_151) or (k79_109_74 and k79_134_149 and k79_134_150 and k79_134_151)
   MetaNetX MNXR100237

72. L-glutamine transport via ABC system (periplasm), EC 3.6.3.21
   ATP [cytosol] + L-Glutamine [periplasm] + H2O [cytosol] => ADP [cytosol] + L-Glutamine [cytosol] + H+ [cytosol] + Phosphate [cytosol]
   Genes: (k79_54_10 and k79_54_9) or (k79_54_9 and k79_8_6) or (k79_153_12 and k79_54_10 and k79_54_9)
   Rhea 29895, 29896; MetaNetX MNXR100258

73. L-glutamate transport via ABC system (periplasm), EC 3.6.3.21
   ATP [cytosol] + L-Glutamate [periplasm] + H2O [cytosol] => ADP [cytosol] + L-Glutamate [cytosol] + H+ [cytosol] + Phosphate [cytosol]
   Genes: (k79_150_18 and k79_153_11) or (k79_150_18 and k79_43_43) or (k79_150_18 and k79_8_5) or (k79_153_11 and k79_8_6) or (k79_8_5 and k79_8_6)
   Rhea 29035, 29036; MetaNetX MNXR100299

74. Na+/glutamate symport (periplasm)
   L-Glutamate [periplasm] + Sodium [periplasm] => L-Glutamate [cytosol] + Sodium [cytosol]
   Genes: k79_119_55
   Rhea 29031, 29032; MetaNetX MNXR100285

75. Sn-Glycerol 3-phosphate transport via ABC system (periplasm), EC 3.6.3.20
   ATP [cytosol] + Glycerol 3-phosphate [periplasm] + H2O [cytosol] => ADP [cytosol] + Glycerol 3-phosphate [cytosol] + H+ [cytosol] + Phosphate [cytosol]
   Genes: (k79_119_19 and k79_119_20 and k79_119_21 and k79_8_3) or (k79_119_19 and k79_119_20 and k79_125_33 and k79_8_3)
   Rhea 21668, 21669; MetaNetX MNXR100320

76. Glycerol transport via channel (periplasm)
   Glycerol [cytosol] <=> Glycerol [periplasm]
   Genes: none (spontaneous)
   Rhea 29675, 29676; MetaNetX MNXR100343

77. Guanine transport in via proton symport (periplasm)
   Guanine [periplasm] + H+ [periplasm] => Guanine [cytosol] + H+ [cytosol]
   Genes: k79_119_38 or k79_44_39
   MetaNetX MNXR100466

78. Guanine transport via diffusion (periplasm)
   Guanine [periplasm] <=> Guanine [cytosol]
   Genes: k79_119_38 or k79_44_39
   MetaNetX MNXR100465

79. H2O transport via diffusion (periplasm)
   H2O [periplasm] <=> H2O [cytosol]
   Genes: none (spontaneous)
   Rhea 29667, 29668; MetaNetX MNXR98641

80. Hydrogen transport diffusion (periplasm)
   Hydrogen [periplasm] <=> Hydrogen [cytosol]
   Genes: (k79_51_10 and k79_51_11 and k79_51_2) (can also be spontaneous)
   MetaNetX MNXR100495

81. L-histidine transport via ABC system (periplasm), EC 3.6.3.21
   ATP [cytosol] + H2O [cytosol] + L-Histidine [periplasm] => ADP [cytosol] + H+ [cytosol] + L-Histidine [cytosol] + Phosphate [cytosol]
   Genes: k79_124_22 or k79_153_10 or k79_43_31 or (k79_150_19 and k79_153_10) or (k79_153_11 and k79_8_6)
   Rhea 29891, 29892; MetaNetX MNXR100644

82. Hypoxanthine transport in via proton symport (periplasm)
   H+ [periplasm] + Hypoxanthine [periplasm] => H+ [cytosol] + Hypoxanthine [cytosol]
   Genes: k79_44_39
   MetaNetX MNXR100748

83. Hypoxanthine transport (periplasm)
   Hypoxanthine [periplasm] <=> Hypoxanthine [cytosol]
   Genes: k79_44_39
   MetaNetX MNXR100749

84. L-lysine transport via ABC system (periplasm), EC 3.6.3.21
   ATP [cytosol] + H2O [cytosol] + L-Lysine [periplasm] => ADP [cytosol] + H+ [cytosol] + L-Lysine [cytosol] + Phosphate [cytosol]
   Genes: k79_124_22 or k79_153_10 or (k79_150_19 and k79_153_10) or (k79_153_10 and k79_8_5) or (k79_54_9 and k79_8_6) or (k79_150_17 and k79_153_10 and k79_54_9) or (k79_150_19 and k79_54_10 and k79_54_9)
   Rhea 29887, 29888; MetaNetX MNXR101265

85. Maltohexaose transport via ABC system (periplasm)
   ATP [cytosol] + H2O [cytosol] + Maltohexaose [periplasm] => ADP [cytosol] + H+ [cytosol] + Maltohexaose [cytosol] + Phosphate [cytosol]
   Genes: (k79_27_1 and k79_27_2 and k79_8_3) or (k79_27_1 and k79_61_33 and k79_8_3)
   MetaNetX MNXR101353

86. Maltose transport via ABC system (periplasm), EC 3.6.3.19
   ATP [cytosol] + H2O [cytosol] + Maltose [periplasm] => ADP [cytosol] + H+ [cytosol] + Maltose [cytosol] + Phosphate [cytosol]
   Genes: (k79_27_1 and k79_27_2 and k79_8_3) or (k79_27_1 and k79_61_33 and k79_8_3)
   Rhea 22132, 22133; MetaNetX MNXR101362

87. Maltose transport via PEP:Pyr PTS (periplasm)
   Maltose [periplasm] + Phosphoenolpyruvate [cytosol] => Maltose 6'-phosphate [cytosol] + Pyruvate [cytosol]
   Genes: k79_109_76 or (k79_109_74 and k79_109_76) or (k79_109_74 and k79_109_76 and k79_75_74)
   MetaNetX MNXR101363

88. Malate transport via proton symport (2 H) (periplasm)
   2 H+ [periplasm] + L-Malate [periplasm] => 2 H+ [cytosol] + L-Malate [cytosol]
   Genes: k79_32_107
   Rhea 29339, 29340; MetaNetX MNXR101370

89. 2-O-alpha-mannosyl-D-glycerate transport via PEP:Pyr PTS (periplasm)
   2(alpha-D-Mannosyl)-D-glycerate [periplasm] + Phosphoenolpyruvate [cytosol] => 2(alpha-D-Mannosyl-6-phosphate)-D-glycerate [cytosol] + Pyruvate [cytosol]
   Genes: k79_109_74 and k79_61_16
   MetaNetX MNXR101394

90. D-mannose transport via PEP:Pyr PTS (periplasm)
   D-Mannose [periplasm] + Phosphoenolpyruvate [cytosol] => D-Mannose 6-phosphate [cytosol] + Pyruvate [cytosol]
   Genes: (k79_134_149 and k79_134_150 and k79_134_151) or (k79_109_74 and k79_134_149 and k79_134_150 and k79_134_151)
   MetaNetX MNXR101401

91. Melibiose transport in via symport (periplasm)
   H+ [periplasm] + Melibiose [periplasm] => H+ [cytosol] + Melibiose [cytosol]
   Genes: k79_125_38 or k79_142_110
   MetaNetX MNXR138587

92. Methanol reversible transport via diffusion (periplasm)
   Methanol [periplasm] <=> Methanol [cytosol]
   Genes: none (spontaneous)
   Rhea 34871, 34872; MetaNetX MNXR101464

93. D-methionine transport via ABC system (periplasm)
   ATP [cytosol] + H2O [cytosol] + D-Methionine [periplasm] => ADP [cytosol] + H+ [cytosol] + D-Methionine [cytosol] + Phosphate [cytosol]
   Genes: (k79_124_21 and k79_124_22) or (k79_124_20 and k79_124_21 and k79_124_22) or (k79_124_20 and k79_124_21 and k79_43_44) or (k79_43_42 and k79_43_43 and k79_43_44)
   Rhea 29767, 29768; MetaNetX MNXR101472

Subsystem: Transport, Inner Membrane